One subsystem of S1SBMLmodel (csiharath/Mitocore_Calpainopathy), a genome-scale metabolic model of Homo sapiens: 3 reactions and 3 genes.

reaction | equation | compartment | EC | gene rule | PMID
GCCam Glycine + Lipoylprotein --> S-Aminomethyldihydrolipoylprotein + CO2 | H + Glycine + Lipoylprotein <-> CO2 + S-Aminomethyldihydrolipoylprotein | mitochondrion | 1.4.4.2 | GLDC | -
GCCbim S-Aminomethyldihydrolipoylprotein + Tetrahydrofolate --> Dihydrolipoylprotein + 5,10-Methylenetetrahydrofolate + Ammonia | Tetrahydrofolate + S-Aminomethyldihydrolipoylprotein <-> Ammonia + 5,10-Methylenetetrahydrofolate + Dihydrolipoylprotein | mitochondrion | 2.1.2.10 | AMT | -
GCCcm Dihydrolipoylprotein + NAD+ --> Lipoylprotein + NADH + H+ | NAD + Dihydrolipoylprotein <-> H + NADH + Lipoylprotein | mitochondrion | 1.8.1.4 | DLD | -

Genes: GLDC, AMT, DLD

Subsystem: Glycine cleavage system (GCS)